One subsystem of AGORA2 Escherichia coli PA42, a genome-scale metabolic model of Escherichia coli PA42, version 2.01: 18 reactions and 16 genes.

1. L-aspartate oxidase, EC 1.4.3.16
   L-aspartate + Water + O2 → Hydrogen peroxide + Ammonium + Oxaloacetate  (cytosol)
   Genes: ECPA42_RS08485

2. L-aspartate oxidase, EC 1.4.3.16
   L-aspartate + Fumarate → proton + Iminoaspartate + Succinate  (cytosol)

3. quinolinate synthase, EC 4.1.99.-
   Dihydroxyacetone phosphate + Iminoaspartate → 2 Water + hydrogenphosphate + quinolinate(2-)  (cytosol)
   Genes: 1005510.3.1082.peg

4. Nicotinate-Nucleotide Diphosphorylase (Carboxylating), EC 2.4.2.19
   2 proton + 5-Phospho-alpha-D-ribose 1-diphosphate + quinolinate(2-) → Carbon dioxide + Nicotinate D-ribonucleotide + Diphosphate  (cytosol)
   Genes: 1005510.3.387.peg

5. Nicotinate-Nucleotide Adenylyltransferase, EC 2.7.7.1, 2.7.7.18
   ATP + proton + Nicotinate D-ribonucleotide → Deamino-NAD+ + Diphosphate  (cytosol)
   Genes: 1005510.3.973.peg

6. NAD synthase (nh3), EC 6.3.1.5, 6.3.5.1
   ATP + Deamino-NAD+ + Ammonium → AMP + proton + Nicotinamide adenine dinucleotide + Diphosphate  (cytosol)
   Genes: 1005510.3.2546.peg

7. Nicotinate-nucleotide dimethylbenzimidazole phosphoribosyltransferase, EC 2.4.2.21
   5,6-Dimethylbenzimidazole + Nicotinate D-ribonucleotide → N1-(5-Phospho-alpha-D-ribosyl)-5,6-dimethylbenzimidazole + proton + Nicotinate  (cytosol)
   Genes: ECPA42_RS11770

8. NAPRTase, EC 2.4.2.11
   proton + Nicotinate + 5-Phospho-alpha-D-ribose 1-diphosphate → Nicotinate D-ribonucleotide + Diphosphate  (cytosol)
   Genes: ECPA42_RS19290

9. Nicotinate D-Ribonucleotide Phosphohydrolase, EC 3.1.3.-, 3.1.3.5
   Water + Nicotinate D-ribonucleotide → Nicotinate D-ribonucleoside + hydrogenphosphate  (cytosol)
   Genes: ECPA42_RS21725

10. nucleotide phosphatase, EC 2.4.2.1
   proton + Nicotinate + alpha-D-Ribose 1-phosphate ⇌ Nicotinate D-ribonucleoside + hydrogenphosphate  (cytosol)
   Genes: ECPA42_RS24350

11. L-aspartate oxidase, EC 1.4.3.16
   L-aspartate + O2 → Hydrogen peroxide + proton + Iminoaspartate  (cytosol)
   Genes: 1005510.3.3559.peg

12. NAD Kinase, EC 2.7.1.23
   ATP + Nicotinamide adenine dinucleotide → ADP + proton + Nicotinamide adenine dinucleotide phosphate  (cytosol)
   Genes: ECPA42_RS08315

13. NAD kinase (dTTP), EC 2.7.1.23
   dTTP + Nicotinamide adenine dinucleotide → dTDP + proton + Nicotinamide adenine dinucleotide phosphate  (cytosol)
   Genes: ECPA42_RS08315

14. nicotinamide-nucleotide adenylyltransferase, EC 2.7.7.1, 2.7.7.18
   ATP + proton + NMN → Nicotinamide adenine dinucleotide + Diphosphate  (cytosol)
   Genes: ECPA42_RS24325

15. NMN phosphatase, EC 3.1.3.2
   ADP + proton + NMN → ATP + N-Ribosylnicotinamide  (cytosol)
   Genes: ECPA42_RS24325

16. Purine-Nucleoside Phosphorylase, EC 2.4.2.-, 2.4.2.1
   hydrogenphosphate + N-Ribosylnicotinamide ⇌ proton + Nicotinamide + alpha-D-Ribose 1-phosphate  (cytosol)
   Genes: ECPA42_RS24350

17. nicotinamidase, EC 3.5.1.19
   Water + Nicotinamide → Nicotinate + Ammonium  (cytosol)
   Genes: ECPA42_RS13110

18. NAD(P) transhydrogenase (B-specific), EC 1.6.1.1
   Nicotinamide adenine dinucleotide + Nicotinamide adenine dinucleotide phosphate - reduced ⇌ Nicotinamide adenine dinucleotide - reduced + Nicotinamide adenine dinucleotide phosphate  (cytosol)
   Genes: ECPA42_RS01505 or ECPA42_RS13930 or ECPA42_RS13935

Genes: ECPA42_RS08485, 1005510.3.3559.peg, ECPA42_RS08315, 1005510.3.2546.peg, ECPA42_RS19290, ECPA42_RS24325, ECPA42_RS13110, 1005510.3.973.peg, ECPA42_RS11770, 1005510.3.387.peg, ECPA42_RS24350, ECPA42_RS21725, 1005510.3.1082.peg, ECPA42_RS01505, ECPA42_RS13930, ECPA42_RS13935

Subsystem: NAD metabolism